One subsystem of Path2Models BMID000000140551, a genome-scale metabolic model of Thermus scotoductus (strain ATCC 700910 / SA-01): 2 reactions and 4 genes.
The model assigns no subsystems; reactions are grouped by the KEGG pathway of their KEGG reaction, so a group may be only a fragment of its pathway. Arrows are two-way because the pipeline did not curate directions.

- H(+) + D-alanyl-D-alanine + ADP + phosphate <-> 2 D-alanine zwitterion + ATP in the intracellular. D-alanine:D-alanine ligase (ADP-forming) (EC 6.3.2.4), encoded by TSC_c19280 or MetaCyc_GCD4_1925_MONOMER.
- D-alanine zwitterion <-> L-alanine zwitterion in the intracellular. alanine racemase (EC 5.1.1.1), encoded by TSC_c24870 or MetaCyc_GCD4_2484_MONOMER.

Genes: TSC_c19280, MetaCyc_GCD4_1925_MONOMER, TSC_c24870, MetaCyc_GCD4_2484_MONOMER

Subsystem: D-Alanine metabolism